One subsystem of The Consensus Genome-Scale Metabolic Model of Yeast (SysBioChalmers/workshops), a genome-scale metabolic model of Saccharomyces cerevisiae S288C: 33 reactions and 19 genes.

1. mitochondrial alcohol dehydrogenase, EC 1.1.1.1
   acetaldehyde + H+ + NADH => ethanol + NAD  (mitochondrion)
   Genes: ADH4 [YGL256W] or ADH3 [YMR083W]

2. aldehyde dehydrogenase (2-methylbutanol, NAD), EC 1.1.1.-, 1.1.1.1, 1.1.1.284
   2-methylbutanal + H+ + NADH => 2-methylbutanol + NAD  (cytoplasm)
   Genes: ADH5 [YBR145W] or SFA1 [YDL168W] or ADH1 [YOL086C]

3. aldehyde dehydrogenase (2-methylbutanol, NAD), EC 1.1.1.1
   2-methylbutanal + H+ + NADH => 2-methylbutanol + NAD  (mitochondrion)
   Genes: ADH4 [YGL256W] or ADH3 [YMR083W]

4. aldehyde dehydrogenase (2-phenylethanol, NAD), EC 1.1.1.-, 1.1.1.1, 1.1.1.284
   H+ + NADH + phenylacetaldehyde => 2-phenylethanol + NAD  (cytoplasm)
   Genes: ADH5 [YBR145W] or SFA1 [YDL168W] or ADH1 [YOL086C]

5. aldehyde dehydrogenase (2-phenylethanol, NAD), EC 1.1.1.1
   H+ + NADH + phenylacetaldehyde => 2-phenylethanol + NAD  (mitochondrion)
   Genes: ADH4 [YGL256W] or ADH3 [YMR083W]

6. aldehyde dehydrogenase (3-aminopropanal, NAD), EC 1.2.1.3
   3-aminopropanal + H2O + NAD => beta-alanine + 2 H+ + NADH  (cytoplasm)
   Genes: HFD1 [YMR110C] or ALD3 [YMR169C] or ALD2 [YMR170C]

7. aldehyde dehydrogenase (isoamyl alcohol, NAD), EC 1.1.1.-, 1.1.1.1, 1.1.1.284
   3-methylbutanal + H+ + NADH => isoamylol + NAD  (cytoplasm)
   Genes: ADH5 [YBR145W] or SFA1 [YDL168W] or ADH1 [YOL086C]

8. aldehyde dehydrogenase (isoamyl alcohol, NAD), EC 1.1.1.1
   3-methylbutanal + H+ + NADH => isoamylol + NAD  (mitochondrion)
   Genes: ADH4 [YGL256W] or ADH3 [YMR083W]

9. aldehyde dehydrogenase (isobutyl alcohol, NAD), EC 1.1.1.-, 1.1.1.1, 1.1.1.284
   H+ + isobutyraldehyde + NADH => isobutanol + NAD  (cytoplasm)
   Genes: ADH5 [YBR145W] or SFA1 [YDL168W] or ADH1 [YOL086C]

10. aldehyde dehydrogenase (isobutyl alcohol, NAD), EC 1.1.1.1
   H+ + isobutyraldehyde + NADH => isobutanol + NAD  (mitochondrion)
   Genes: ADH4 [YGL256W] or ADH3 [YMR083W]

11. aldehyde dehydrogenase (phenylacetaldehyde, NAD), EC 1.2.1.3
   H2O + NAD + phenylacetaldehyde => 2 H+ + NADH + phenylacetic acid  (cytoplasm)
   Genes: ALD3 [YMR169C] or ALD2 [YMR170C]

12. aldehyde dehydrogenase (tryptophol, NAD), EC 1.1.1.-, 1.1.1.1, 1.1.1.284
   H+ + indol-3-ylacetaldehyde + NADH => NAD + tryptophol  (cytoplasm)
   Genes: ADH5 [YBR145W] or SFA1 [YDL168W] or ADH1 [YOL086C]

13. aldehyde dehydrogenase (tryptophol, NAD), EC 1.1.1.1
   H+ + indol-3-ylacetaldehyde + NADH => NAD + tryptophol  (mitochondrion)
   Genes: ADH4 [YGL256W] or ADH3 [YMR083W]

14. formaldehyde dehydrogenase, EC 1.1.1.-, 1.1.1.1, 1.1.1.284
   formaldehyde + glutathione + NAD => H+ + NADH + S-formylglutathione  (cytoplasm)
   Genes: SFA1 [YDL168W]

15. succinate-semialdehyde dehydrogenase (NADP), EC 1.2.1.16
   H2O + NADP(+) + succinic semialdehyde => 2 H+ + NADPH + succinate  (cytoplasm)
   Genes: UGA2 [YBR006W]

16. 2-aminoadipate transaminase, EC 2.6.1.39, 2.6.1.57, 2.6.1.7
   2-oxoadipic acid + L-glutamate <=> 2-oxoglutarate + L-2-aminoadipate  (cytoplasm)
   Genes: YER152C or ARO8 [YGL202W] or BNA3 [YJL060W]

17. aspartate transaminase, EC 2.6.1.1
   2-oxoglutarate + L-aspartate <=> L-glutamate + oxaloacetate  (cytoplasm)
   Genes: AAT2 [YLR027C]

18. histidinol-phosphate transaminase, EC 2.6.1.9
   3-(imidazol-4-yl)-2-oxopropyl dihydrogen phosphate + L-glutamate => 2-oxoglutarate + L-histidinol phosphate  (cytoplasm)
   Genes: HIS5 [YIL116W]

19. L-erythro-4-hydroxyglutamate:2-oxoglutarate aminotransferase, EC 2.6.1.1
   2-oxoglutarate + erythro-4-hydroxy-L-glutamic acid => 4-hydroxy-2-oxoglutarate + L-glutamate  (cytoplasm)
   Genes: AAT2 [YLR027C]

20. phenylalanine transaminase, EC 2.6.1.39, 2.6.1.57
   2-oxoglutarate + L-phenylalanine <=> keto-phenylpyruvate + L-glutamate  (cytoplasm)
   Genes: ARO8 [YGL202W]

21. phenylalanine transaminase, EC 2.6.1.57, 2.6.1.7
   L-phenylalanine + pyruvate <=> keto-phenylpyruvate + L-alanine  (cytoplasm)
   Genes: ARO9 [YHR137W]

22. tryptophan transaminase, EC 2.6.1.57, 2.6.1.7
   keto-phenylpyruvate + L-tryptophan => indole-3-pyruvate + L-phenylalanine  (cytoplasm)
   Genes: ARO9 [YHR137W]

23. tyrosine transaminase, EC 2.6.1.57, 2.6.1.7
   3-(4-hydroxyphenyl)pyruvate + L-alanine <=> L-tyrosine + pyruvate  (cytoplasm)
   Genes: ARO9 [YHR137W]

24. tyrosine transaminase, EC 2.6.1.39, 2.6.1.57
   3-(4-hydroxyphenyl)pyruvate + L-glutamate <=> 2-oxoglutarate + L-tyrosine  (cytoplasm)
   Genes: ARO8 [YGL202W]

25. tryptophan transaminase, EC 2.6.1.39, 2.6.1.57
   2-oxoglutarate + L-tryptophan => indole-3-pyruvate + L-glutamate  (cytoplasm)
   Genes: ARO8 [YGL202W]

26. alcohol dehydrogenase (ethanol to acetaldehyde), EC 1.1.1.1
   ethanol + NAD => acetaldehyde + H+ + NADH  (cytoplasm)
   Genes: ADH2 [YMR303C]

27. alcohol dehydrogenase, (acetaldehyde to ethanol), EC 1.1.1.1
   acetaldehyde + H+ + NADH => ethanol + NAD  (cytoplasm)
   Genes: ADH5 [YBR145W] or ADH1 [YOL086C]

28. acetaldehyde dehydrogenase, EC 1.2.1.3
   acetaldehyde + H2O + NAD => acetate + H+ + NADH  (cytoplasm)
   Genes: HFD1 [YMR110C] or ALD2 [YMR170C] or ALD5 [YER073W] or ALD4 [YOR374W]

29. aspartate transaminase, EC 2.6.1.1
   L-glutamate + oxaloacetate => 2-oxoglutarate + L-aspartate  (mitochondrion)
   Genes: AAT1 [YKL106W]

30. L-erythro-4-hydroxyglutamate:2-oxoglutarate aminotransferase, EC 2.6.1.1
   2-oxoglutarate + erythro-4-hydroxy-L-glutamic acid => 4-hydroxy-2-oxoglutarate + L-glutamate  (mitochondrion)
   Genes: AAT1 [YKL106W]

31. aspartate transaminase, EC 2.6.1.1
   2-oxoglutarate + L-aspartate <=> L-glutamate + oxaloacetate  (peroxisome)
   Genes: AAT2 [YLR027C]

32. tyrosine transaminase, EC 2.6.1.1
   3-(4-hydroxyphenyl)pyruvate + L-glutamate => 2-oxoglutarate + L-tyrosine  (peroxisome)
   Genes: AAT2 [YLR027C]

33. L-erythro-4-hydroxyglutamate:2-oxoglutarate aminotransferase, EC 2.6.1.1
   2-oxoglutarate + erythro-4-hydroxy-L-glutamic acid => 4-hydroxy-2-oxoglutarate + L-glutamate  (peroxisome)
   Genes: AAT2 [YLR027C]

Genes: YER152C, ARO8, BNA3, ADH2, ADH4, ADH3, ADH5, SFA1, ADH1, HFD1, ALD3, ALD2, AAT2, AAT1, HIS5, UGA2, ALD5, ALD4, ARO9

Subsystem: Tyrosine metabolism